One subsystem of Published model iVM679, a genome-scale metabolic model of an organism that the file does not name: 2 reactions.
The model file names no subsystems; reactions are grouped by the subsystem or pathway that their identifiers have in BiGG, VMH, KEGG or MetaCyc, so a group may be only a fragment of its pathway.

reaction | equation | compartment | EC | gene rule | PMID
L-Lysine 2,3-aminomutase | lys-L <-> 36dahx | cytoplasm | - | - | -
(3S)-3,6-Diaminohexanoate 5,6-aminomutase | 36dahx <-> 35dahx | cytoplasm | - | - | -

Subsystem: Lysine degradation